EMBL GEMs Corynebacterium ureicelerivorans IMMIB RIV 2301: Cell Envelope Biosynthesis
Organism: Corynebacterium ureicelerivorans IMMIB RIV 2301
56 reactions and 30 genes.
The model file names no subsystems; reactions are grouped by the subsystem or pathway that their identifiers have in BiGG, VMH, KEGG or MetaCyc, so a group may be only a fragment of its pathway.

1. D-alanine-D-alanine ligase (reversible) (ALAALAr), EC 6.3.2.4
   2 D-Alanine + ATP ⇌ ADP + D-Alanyl-D-alanine + H+ + Phosphate  (cytosol)
   Genes: WP_038612353.1 or WP_051952397.1

2. UDP-N-acetylmuramoyl-L-alanyl-D-glutamyl-meso-2,6-diaminopimeloyl-D-alanyl-D-alanine synthetase (UGMDDS), EC 6.3.2.10
   D-Alanyl-D-alanine + ATP + UDP-N-acetylmuramoyl-L-alanyl-D-gamma-glutamyl-meso-2,6-diaminopimelate → ADP + H+ + Phosphate + UDP-N-acetylmuramoyl-L-alanyl-D-glutamyl-meso-2,6-diaminopimeloyl-D-alanyl-D-alanine  (cytosol)
   Genes: WP_038612368.1

3. Phospho-N-acetylmuramoyl-pentapeptide-transferase (meso-2,6-diaminopimelate) (PAPPT3), EC 2.7.8.13
   Undecaprenyl phosphate + UDP-N-acetylmuramoyl-L-alanyl-D-glutamyl-meso-2,6-diaminopimeloyl-D-alanyl-D-alanine → Undecaprenyl-diphospho-N-acetylmuramoyl-L-alanyl-D-glutamyl-meso-2,6-diaminopimeloyl-D-alanyl-D-alanine + UMP  (cytosol)
   Genes: WP_038612365.1

4. UDP-N-acetylglucosamine-N-acetylmuramyl-(pentapeptide)pyrophosphoryl-undecaprenol N-acetylglucosamine transferase (UAGPT3), EC 2.4.1.227
   UDP-N-acetyl-D-glucosamine + Undecaprenyl-diphospho-N-acetylmuramoyl-L-alanyl-D-glutamyl-meso-2,6-diaminopimeloyl-D-alanyl-D-alanine → H+ + Undecaprenyl-diphospho-N-acetylmuramoyl-(N-acetylglucosamine)-L-ala-D-glu-meso-2,6-diaminopimeloyl-D-ala-D-ala + UDP  (cytosol)
   Genes: WP_038612360.1

5. Fatty-acid-CoA ligase (decanoate transport via vectoral Co-A coupling) (FACOAL100t2pp)
   ATP [cytosol] + Coenzyme A [cytosol] + Decanoate (n-C10:0) [periplasm] + H+ [periplasm] → AMP [cytosol] + Decanoyl-CoA (n-C10:0CoA) [cytosol] + H+ [cytosol] + Diphosphate [cytosol]
   Genes: WP_038609321.1 or WP_038609384.1 or WP_038611069.1 or WP_084768280.1

6. Fatty-acid-CoA thioesterase (decanoate) (FACOAE100), EC 3.1.2.2
   Decanoyl-CoA (n-C10:0CoA) + H2O → Coenzyme A + Decanoate (n-C10:0) + H+  (cytosol)

7. Fatty-acid-CoA ligase (dodecanoate transport via vectoral Co-A coupling) (FACOAL120t2pp)
   ATP [cytosol] + Coenzyme A [cytosol] + Dodecanoate (n-C12:0) [periplasm] + H+ [periplasm] → AMP [cytosol] + Dodecanoyl-CoA (n-C12:0CoA) [cytosol] + H+ [cytosol] + Diphosphate [cytosol]
   Genes: WP_038609321.1 or WP_038609384.1 or WP_038611069.1 or WP_084768280.1

8. Fatty-acid-CoA thioesterase (dodecanoate) (FACOAE120), EC 3.1.2.2
   Dodecanoyl-CoA (n-C12:0CoA) + H2O → Coenzyme A + Dodecanoate (n-C12:0) + H+  (cytosol)

9. Acyl-[acyl-carrier-protein] synthetase  (n-C12:0) (AACPS7), EC 6.2.1.
   Acyl carrier protein + ATP + Dodecanoate (n-C12:0) → AMP + Dodecanoyl-ACP (n-C12:0ACP) + Diphosphate  (cytosol)

10. Fatty-acid-CoA ligase (tetradecanoate transport via vectoral Co-A coupling) (FACOAL140t2pp)
   ATP [cytosol] + Coenzyme A [cytosol] + H+ [periplasm] + Tetradecanoate (n-C14:0) [periplasm] → AMP [cytosol] + H+ [cytosol] + Diphosphate [cytosol] + Tetradecanoyl-CoA (n-C14:0CoA) [cytosol]
   Genes: WP_038609321.1 or WP_038609384.1 or WP_038611069.1 or WP_084768280.1

11. Fatty-acid-CoA thioesterase (tetradecanoate) (FACOAE140), EC 3.1.2.2
   H2O + Tetradecanoyl-CoA (n-C14:0CoA) → Coenzyme A + H+ + Tetradecanoate (n-C14:0)  (cytosol)
   Genes: WP_038612948.1

12. Acyl-[acyl-carrier-protein] synthetase (n-C14:0) (AACPS1), EC 6.2.1.20
   Acyl carrier protein + ATP + Tetradecanoate (n-C14:0) → AMP + Myristoyl-ACP (n-C14:0ACP) + Diphosphate  (cytosol)

13. Fatty-acid-CoA ligase (tetradecenoate transport via vectoral Co-A coupling) (FACOAL141t2pp)
   ATP [cytosol] + Coenzyme A [cytosol] + H+ [periplasm] + Tetradecenoate (n-C14:1) [periplasm] → AMP [cytosol] + H+ [cytosol] + Diphosphate [cytosol] + Tetradecenoyl-CoA (n-C14:1CoA) [cytosol]
   Genes: WP_038609321.1 or WP_038609384.1 or WP_038611069.1

14. Fatty-acid-CoA thioesterase (tetradecenoate) (FACOAE141)
   H2O + Tetradecenoyl-CoA (n-C14:1CoA) → Coenzyme A + H+ + Tetradecenoate (n-C14:1)  (cytosol)

15. Fatty-acid-CoA ligase (hexadecanoate transport via vectoral Co-A coupling) (FACOAL160t2pp)
   ATP [cytosol] + Coenzyme A [cytosol] + H+ [periplasm] + Hexadecanoate (n-C16:0) [periplasm] → AMP [cytosol] + H+ [cytosol] + Palmitoyl-CoA (n-C16:0CoA) [cytosol] + Diphosphate [cytosol]
   Genes: WP_038609321.1 or WP_038609384.1 or WP_038611069.1 or WP_084768280.1

16. Fatty-acid-CoA thioesterase (hexadecanoate) (FACOAE160), EC 3.1.2.22
   H2O + Palmitoyl-CoA (n-C16:0CoA) → Coenzyme A + H+ + Hexadecanoate (n-C16:0)  (cytosol)
   Genes: WP_038612948.1

17. Acyl-[acyl-carrier-protein] synthetase  (n-C16:0) (AACPS3), EC 6.2.1.20
   Acyl carrier protein + ATP + Hexadecanoate (n-C16:0) → AMP + Palmitoyl-ACP (n-C16:0ACP) + Diphosphate  (cytosol)

18. Fatty-acid-CoA ligase (hexadecenoate transport via vectoral Co-A coupling) (FACOAL161t2pp)
   ATP [cytosol] + Coenzyme A [cytosol] + H+ [periplasm] + Hexadecenoate (n-C16:1) [periplasm] → AMP [cytosol] + H+ [cytosol] + Hexadecenoyl-CoA (n-C16:1CoA) [cytosol] + Diphosphate [cytosol]
   Genes: WP_038609321.1 or WP_038609384.1 or WP_038611069.1

19. Fatty-acid-CoA thioesterase (hexadecenoate) (FACOAE161)
   H2O + Hexadecenoyl-CoA (n-C16:1CoA) → Coenzyme A + H+ + Hexadecenoate (n-C16:1)  (cytosol)
   Genes: WP_038612948.1

20. Fatty-acid-CoA ligase (octadecanoate transport via vectoral Co-A coupling) (FACOAL180t2pp)
   ATP [cytosol] + Coenzyme A [cytosol] + H+ [periplasm] + Octadecanoate (n-C18:0) [periplasm] → AMP [cytosol] + H+ [cytosol] + Diphosphate [cytosol] + Stearoyl-CoA (n-C18:0CoA) [cytosol]
   Genes: WP_038609321.1 or WP_038609384.1 or WP_038611069.1

21. Fatty-acid-CoA thioesterase (octadecanoate) (FACOAE180), EC 3.1.2.2
   H2O + Stearoyl-CoA (n-C18:0CoA) → Coenzyme A + H+ + Octadecanoate (n-C18:0)  (cytosol)

22. Acyl-[acyl-carrier-protein] synthetase  (n-C18:0) (AACPS6), EC 6.2.1.20
   Acyl carrier protein + ATP + Octadecanoate (n-C18:0) → AMP + Octadecanoyl-ACP (n-C18:0ACP) + Diphosphate  (cytosol)

23. Fatty-acid-CoA ligase (octadecenoate transport via vectoral Co-A coupling) (FACOAL181t2pp)
   ATP [cytosol] + Coenzyme A [cytosol] + H+ [periplasm] + Octadecenoate (n-C18:1) [periplasm] → AMP [cytosol] + H+ [cytosol] + Octadecenoyl-CoA (n-C18:1CoA) [cytosol] + Diphosphate [cytosol]
   Genes: WP_038609321.1 or WP_038609384.1 or WP_038611069.1

24. Fatty-acid-CoA thioesterase (octadecenoate) (FACOAE181)
   H2O + Octadecenoyl-CoA (n-C18:1CoA) → Coenzyme A + H+ + Octadecenoate (n-C18:1)  (cytosol)

25. Fatty-acid-CoA ligase (hexanoate transport via vectoral Co-A coupling) (FACOAL60t2pp)
   ATP [cytosol] + Coenzyme A [cytosol] + H+ [periplasm] + Hexanoate (n-C6:0) [periplasm] → AMP [cytosol] + H+ [cytosol] + Hexanoyl-CoA (n-C6:0CoA) [cytosol] + Diphosphate [cytosol]
   Genes: WP_038609321.1 or WP_038609384.1 or WP_038611069.1 or WP_084768280.1

26. Fatty-acid-CoA thioesterase (hexanoate) (FACOAE60)
   H2O + Hexanoyl-CoA (n-C6:0CoA) → Coenzyme A + H+ + Hexanoate (n-C6:0)  (cytosol)

27. Fatty-acid-CoA ligase (octanoate transport via vectoral Co-A coupling) (FACOAL80t2pp)
   ATP [cytosol] + Coenzyme A [cytosol] + H+ [periplasm] + Octanoate (n-C8:0) [periplasm] → AMP [cytosol] + H+ [cytosol] + Octanoyl-CoA (n-C8:0CoA) [cytosol] + Diphosphate [cytosol]
   Genes: WP_038609321.1 or WP_038609384.1 or WP_038611069.1 or WP_084768280.1

28. Glucosamine-1-phosphate N-acetyltransferase (G1PACT), EC 2.3.1.157
   Acetyl-CoA + D-Glucosamine 1-phosphate → N-Acetyl-D-glucosamine 1-phosphate + Coenzyme A + H+  (cytosol)
   Genes: WP_038610702.1

29. UDP-N-acetylglucosamine diphosphorylase (UAGDP), EC 2.7.7.23
   N-Acetyl-D-glucosamine 1-phosphate + H+ + UTP → Diphosphate + UDP-N-acetyl-D-glucosamine  (cytosol)
   Genes: WP_038610702.1

30. UDP-N-acetylglucosamine 1-carboxyvinyltransferase (UAGCVT), EC 2.5.1.7
   Phosphoenolpyruvate + UDP-N-acetyl-D-glucosamine → Phosphate + UDP-N-acetyl-3-O-(1-carboxyvinyl)-D-glucosamine  (cytosol)
   Genes: WP_038614348.1

31. UDP-N-acetylenolpyruvoylglucosamine reductase (UAPGR), EC 1.3.1.98
   H+ + Nicotinamide adenine dinucleotide phosphate - reduced + UDP-N-acetyl-3-O-(1-carboxyvinyl)-D-glucosamine → Nicotinamide adenine dinucleotide phosphate + UDP-N-acetylmuramate  (cytosol)
   Genes: WP_051952368.1

32. UDP-N-acetylmuramoyl-L-alanine synthetase (UAMAS), EC 6.3.2.8
   L-Alanine + ATP + UDP-N-acetylmuramate → ADP + H+ + Phosphate + UDP-N-acetylmuramoyl-L-alanine  (cytosol)
   Genes: WP_038612356.1

33. UDP-N-acetylmuramoyl-L-alanyl-D-glutamate synthetase (UAMAGS), EC 6.3.2.9
   ATP + D-Glutamate + UDP-N-acetylmuramoyl-L-alanine → ADP + H+ + Phosphate + UDP-N-acetylmuramoyl-L-alanyl-D-glutamate  (cytosol)
   Genes: WP_038612363.1

34. UDP-N-acetylmuramoyl-L-alanyl-D-glutamyl-meso-2,6-diaminopimelate synthetase (UAAGDS), EC 6.3.2.13
   Meso-2,6-Diaminoheptanedioate + ATP + UDP-N-acetylmuramoyl-L-alanyl-D-glutamate → ADP + H+ + Phosphate + UDP-N-acetylmuramoyl-L-alanyl-D-gamma-glutamyl-meso-2,6-diaminopimelate  (cytosol)
   Genes: WP_038609186.1 or WP_038612371.1

35. Alpha-D-glucose cytidylyltransferase (G1PCTYT), EC 2.7.7.33
   CTP + D-Glucose 1-phosphate + H+ ⇌ Diphosphate + CDP-glucose  (cytosol)

36. CDP glucose 4 6 dehydratase (CDPGLC46DH), EC 4.2.1.45
   CDP-glucose → H2O + CDP-4-dehydro-6-deoxy-D-glucose  (cytosol)

37. CDP 4 dehydro 6 deoxyglucose reductase (CDP4D6DGLCRx)
   H+ + Nicotinamide adenine dinucleotide - reduced + CDP-4-dehydro-6-deoxy-D-glucose → H2O + Nicotinamide adenine dinucleotide + CDP-4-dehydro-3-6-dideoxy-D-glucose  (cytosol)

38. CDP abequose synthase (CDPABEQS)
   H+ + Nicotinamide adenine dinucleotide - reduced + CDP-4-dehydro-3-6-dideoxy-D-glucose → Nicotinamide adenine dinucleotide + CDP-abequose  (cytosol)

39. Abequosyl transferase (UDCPAT)
   CDP-abequose + Undecaprenyl diphosphate galactose-rhamnose-mannose → CDP + H+ + Undecaprenyl diphosphate galactose-rhamnose-mannose-abequose  (cytosol)

40. O-antigen Acetyl-Transferase (OACT)
   Acetyl-CoA + Undecaprenyl diphosphate galactose-rhamnose-mannose-abequose → Coenzyme A + Undecaprenyl diphosphate galactose-rhamnose-mannose-abequose-acetyl  (cytosol)

41. Glucose-1-phosphate thymidylyltransferase (G1PTT), EC 2.7.7.24
   DTTP + D-Glucose 1-phosphate + H+ → DTDPglucose + Diphosphate  (cytosol)
   Genes: WP_038609338.1

42. DTDPglucose 4,6-dehydratase (TDPGDH), EC 4.2.1.46
   DTDPglucose → DTDP-4-dehydro-6-deoxy-D-glucose + H2O  (cytosol)
   Genes: WP_038609105.1 or WP_038609344.1

43. DTDP-4-dehydrorhamnose 3,5-epimerase (TDPDRE), EC 5.1.3.13
   DTDP-4-dehydro-6-deoxy-D-glucose → DTDP-4-dehydro-6-deoxy-L-mannose  (cytosol)

44. DTDP-4-dehydrorhamnose reductase (TDPDRR), EC 1.1.1.133
   DTDP-4-dehydro-6-deoxy-L-mannose + H+ + Nicotinamide adenine dinucleotide phosphate - reduced → DTDP-L-rhamnose + Nicotinamide adenine dinucleotide phosphate  (cytosol)
   Genes: WP_038613603.1

45. Rhamnosyl transferase (UDCPRT)
   DTDP-L-rhamnose + Undecaprenyl diphosphate galactose → DTDP + H+ + Undecaprenyl diphosphate galactose-rhamnose  (cytosol)

46. Mannosyl transferase (UDCPMT)
   GDP-D-mannose + Undecaprenyl diphosphate galactose-rhamnose → GDP + H+ + Undecaprenyl diphosphate galactose-rhamnose-mannose  (cytosol)

47. UTP-glucose-1-phosphate uridylyltransferase (irreversible) (GALUi), EC 2.7.7.9
   D-Glucose 1-phosphate + H+ + UTP → Diphosphate + UDPglucose  (cytosol)
   Genes: WP_051952185.1

48. UDPglucose 6-dehydrogenase (UDPGD), EC 1.1.1.22
   H2O + 2 Nicotinamide adenine dinucleotide + UDPglucose → 3 H+ + 2 Nicotinamide adenine dinucleotide - reduced + UDP-D-glucuronate  (cytosol)
   Genes: WP_038613185.1

49. Glutamine-fructose-6-phosphate transaminase (GF6PTA), EC 2.6.1.16
   D-Fructose 6-phosphate + L-Glutamine → D-Glucosamine 6-phosphate + L-Glutamate  (cytosol)
   Genes: WP_038609649.1

50. Phosphoglucosamine mutase (PGAMT), EC 5.4.2.10
   D-Glucosamine 1-phosphate ⇌ D-Glucosamine 6-phosphate  (cytosol)
   Genes: WP_038612889.1

51. Glutamate racemase (GLUR), EC 5.1.1.3
   D-Glutamate ⇌ L-Glutamate  (cytosol)
   Genes: WP_038612861.1

52. Myo-inositol 1-phosphatase (MI1PP), EC 3.1.3.25
   H2O + 1D-myo-Inositol 1-phosphate → Myo-Inositol + Phosphate  (cytosol)
   Genes: WP_038612260.1 or WP_084768432.1

53. Undecaprenyl-diphosphatase (UDCPDP)
   H2O + Undecaprenyl diphosphate → H+ + Phosphate + Undecaprenyl phosphate  (cytosol)
   Genes: WP_038611593.1

54. Undecaprenol-phosphate galactosephosphotransferase (UDCPGT)
   2 H+ + Undecaprenyl phosphate + UDPgalactose → UMP + Undecaprenyl diphosphate galactose  (cytosol)

55. GDP-mannose phyrophosphatase (GDPMNP), EC 3.6.1.21
   GDP-D-mannose + H2O → GMP + 2 H+ + D-Mannose 1-phosphate  (cytosol)

56. Mannose-1-phosphate guanylyltransferase (GDP) (MAN1PT2), EC 2.7.7.22
   GDP + H+ + D-Mannose 1-phosphate → GDP-D-mannose + Phosphate  (cytosol)
   Genes: WP_038609977.1